Pathway: Sulfur relay system - Pseudoalteromonas sp. MM1
KEGG pathway psmm04122
Organism: Pseudoalteromonas sp. MM1 (Prokaryotes > Bacteria > other Gammaproteobacteria > Pseudoalteromonas)
The steps and any description are KEGG's general ones. This genome's genes are matched to them by orthology.
Class: Genetic Information Processing > Folding, sorting and degradation

[Interactions and regulation (reference wiring, genes placed by orthology)]
* iscS/PspMM1_20660 [iscS] activates tusA.
* tusA activates dsrE.
* dsrE activates PspMM1_17380 [tusC] and tusE.
* tusE activates mnmA by binding.
* moaD binds thiF/PspMM1_13840 [moeB].
* moaD activates moaE.
* iscS/PspMM1_20660 [iscS] activates thiF/PspMM1_13840 [moeB].
* PspMM1_17390 [tusB] activates PspMM1_17380 [tusC].
* iscS/PspMM1_20660 [iscS] activates thiI.

[Genes]
* iscS (PspMM1_04130): cysteine desulfurase IscS [K04487; EC 2.8.1.7]
* PspMM1_20660: hypothetical protein [K04487; EC 2.8.1.7]
* tusA (PspMM1_00090): sulfurtransferase TusA [K04085; EC 2.8.1.-]
* PspMM1_17390: hypothetical protein [K07237]
* PspMM1_17380: hypothetical protein [K07236]
* dsrE (PspMM1_17370): sulfurtransferase TusD [K07235; EC 2.8.1.-]
* tusE (PspMM1_17400): sulfurtransferase TusE [K11179; EC 2.8.1.-]
* mnmA (PspMM1_17440): tRNA-specific 2-thiouridylase MnmA [K00566; EC 2.8.1.13]
* moaE (PspMM1_13950): molybdopterin guanine dinucleotide biosynthesis protein MoaE [K03635; EC 2.8.1.12]
* moaA_1 (PspMM1_13900): GTP 3',8-cyclase [K03639; EC 4.1.99.22]
* moaA_2 (PspMM1_35800): cyclic pyranopterin monophosphate synthase [K03639; EC 4.1.99.22]
* moaD (PspMM1_13940): molybdopterin synthase sulfur carrier subunit [K03636]
* thiF (PspMM1_05000): adenylyltransferase [K21029; EC 2.7.7.80]
* PspMM1_13840: molybdopterin-synthase adenylyltransferase MoeB [K21029; EC 2.7.7.80]
* moaC (PspMM1_13930): cyclic pyranopterin monophosphate synthase accessory protein [K03637; EC 4.6.1.17]
* PspMM1_13920: molybdenum cofactor biosynthesis protein B [K03638; EC 2.7.7.75]
* thiI (PspMM1_08300): tRNA sulfurtransferase [K03151; EC 2.8.1.4]
* thiS (PspMM1_04970): thiamine biosynthesis protein ThiS [K03154]
